One subsystem of 1206745.3 (emmamglass/Bacterial_Pathogens_GENRE_Database), a genome-scale metabolic model of Helicobacter cinaedi CCUG 18818 = ATCC BAA-847: 3 reactions and 1 gene.
The model file names no subsystems; reactions are grouped by the subsystem or pathway that their identifiers have in BiGG, VMH, KEGG or MetaCyc, so a group may be only a fragment of its pathway.

1. (-)-Limonene,NADPH:oxygen oxidoreductase (6-hydroxylating), EC 1.14.13.48
   Limonene + NADPH + O2 + H+ → (-)-trans-Carveol + H2O + NADP  (cytosol)
   Genes: ag:AAC25032

2. Carveol Dehydrogenase, EC 1.1.1.243
   NADP + (-)-trans-Carveol ⇌ Carvol + NADPH + H+  (cytosol)
   Genes: ag:AAC25032

3. (-)-Limonene,NADPH:oxygen oxidoreductase (7-hydroxylating), EC 1.14.13.49
   NADPH + O2 + H+ + Limonene → Perillyl alcohol + H2O + NADP  (cytosol)
   Genes: ag:AAC25032

Subsystem: Monoterpenoid biosynthesis